# RNA polymerase - Xanthomonas sp. SI
KEGG pathway xai03020
Organism: Xanthomonas sp. SI (Prokaryotes > Bacteria > other Gammaproteobacteria > Xanthomonas)
Projected from a reference pathway through KEGG orthologs, so not all of it need apply to this organism.
Only part of this genome's gene assignments is listed here.
Class: Genetic Information Processing > Transcription

Genes:
* rpoA (HEP75_03255): (GenBank) DNA-directed RNA polymerase subunit alpha [K03040; EC 2.7.7.6]
* rpoB (HEP75_03286): (GenBank) DNA-directed RNA polymerase subunit beta [K03043; EC 2.7.7.6]
* HEP75_03285: DNA-directed RNA polymerase subunit beta' [K03046; EC 2.7.7.6]
* HEP75_00919: DNA-directed RNA polymerase subunit omega [K03060; EC 2.7.7.6]
